EMBL GEMs Eubacterium limosum ATCC 8486: Pentose phosphate pathway
Organism: Eubacterium limosum ATCC 8486
9 reactions and 16 genes.
The model file names no subsystems; reactions are grouped by the subsystem or pathway that their identifiers have in BiGG, VMH, KEGG or MetaCyc, so a group may be only a fragment of its pathway.

- D-Glucose 6-phosphate <=> Beta D glucose 6 phosphate in the cytosol. Glucose 6 phosphate isomerase (EC 5.3.1.9), encoded by B2M23_RS14760 [WP_038354178_1].
- 6-Phospho-D-gluconate + NADP+ => CO2 + NADPH + D-Ribulose 5-phosphate in the cytosol. Phosphogluconate dehydrogenase (EC 1.1.1.44), no gene assigned.
- D-Ribulose 5-phosphate <=> D-Xylulose 5-phosphate in the cytosol. Ribulose 5-phosphate 3-epimerase (EC 5.1.3.1), encoded by B2M23_RS16315 [WP_038352306_1] or B2M23_RS02795 [WP_038353254_1] or rpe [WP_038353588_1] or WP_081571084.1.
- Alpha-D-Ribose 5-phosphate + D-Xylulose 5-phosphate <=> Glyceraldehyde 3-phosphate + Sedoheptulose 7-phosphate in the cytosol. Transketolase (EC 2.2.1.1), encoded by (B2M23_RS06005 [WP_038352503_1] and B2M23_RS06010 [WP_038352504_1]) or (B2M23_RS06010 [WP_038352504_1] and B2M23_RS06920 [WP_038353687_1]) or (B2M23_RS06925 [WP_038353686_1] and B2M23_RS06920 [WP_038353687_1]).
- Glyceraldehyde 3-phosphate + Sedoheptulose 7-phosphate <=> D-Erythrose 4-phosphate + D-Fructose 6-phosphate in the cytosol. Transaldolase (EC 2.2.1.2), encoded by fsa [WP_038352906_1].
- Sedoheptulose 1,7-bisphosphate <=> Dihydroxyacetone phosphate + D-Erythrose 4-phosphate in the cytosol. Sedoheptulose 1,7-bisphosphate D-glyceraldehyde-3-phosphate-lyase (EC 4.1.2.13), encoded by B2M23_RS20650 [WP_038351207_1] or B2M23_RS09035 [WP_038352791_1] or B2M23_RS06935 [WP_038353685_1].
- D-Erythrose 4-phosphate + D-Xylulose 5-phosphate <=> D-Fructose 6-phosphate + Glyceraldehyde 3-phosphate in the cytosol. Transketolase (EC 2.2.1.1), encoded by (B2M23_RS06005 [WP_038352503_1] and B2M23_RS06010 [WP_038352504_1]) or (B2M23_RS06010 [WP_038352504_1] and B2M23_RS06920 [WP_038353687_1]) or (B2M23_RS06925 [WP_038353686_1] and B2M23_RS06920 [WP_038353687_1]).
- ATP + Sedoheptulose 7-phosphate => ADP + H+ + Sedoheptulose 1,7-bisphosphate in the cytosol. Phosphofructokinase (s7p) (EC 2.7.1.11), encoded by pfkA [WP_013381359_1].
- Alpha-D-Ribose 5-phosphate <=> D-Ribulose 5-phosphate in the cytosol. Ribose-5-phosphate isomerase (EC 5.3.1.6), encoded by B2M23_RS01945 [WP_013382542_1] or rpiB [WP_038352495_1].